OLB12 (asaldivar93/cobra): Reactions with no subsystem (part 1 of 6)
Organism: an organism or community that the file does not name
1197 reactions and 2738 genes.

- ATP + 5-Formyltetrahydrofolate → 5,10-Methenyltetrahydrofolate + ADP + Phosphate in the cytosol. _5_FORMYL_THF_CYCLO_LIGASE_RXN_OL12, encoded by YER183C or AT5G13050 or G-7102 or EG11158.
- 5,10-Methylenetetrahydrofolate + NADP+ ⇌ 5,10-Methenyltetrahydrofolate + NADPH in the cytosol. _METHYLENETHFDEHYDROG_NADP_RXN_OL12, encoded by G-12417 or G-161 or G-3001 or G-3106 or G-6721 or HS02138 or G-55159 or EG10328.
- 5,10-Methenyltetrahydrofolate + H2O ⇌ 10-Formyltetrahydrofolate + PROTON cy in the cytosol. _METHENYLTHFCYCLOHYDRO_RXN_OL12, encoded by G-12417 or G-161 or G-3003 or G-3106 or G-6721 or HS02138 or G-55159 or HS00858 or EG10328.
- N1-(5-Phospho-D-ribosyl)glycinamide + 10-Formyltetrahydrofolate ⇌ N2-Formyl-N1-(5-phospho-D-ribosyl)glycinamide + PROTON cy + 5,6,7,8-Tetrahydrofolate in the cytosol. _GART_RXN_OL12, encoded by YDR408C or HS08358 or EG10799.
- ATP + N2-Formyl-N1-(5-phospho-D-ribosyl)glycinamide + L-Glutamine + H2O ⇌ PROTON cy + L-Glutamate + ADP + Phosphate + Phosphoribosylformylglycineamidine in the cytosol. _FGAMSYN_RXN_OL12, encoded by YGR061C or HS11329 or EG10797.
- ATP + Phosphoribosylformylglycineamidine ⇌ PROTON cy + ADP + Phosphate + 5-Aminoimidazole ribonucleotide in the cytosol. _AIRS_RXN_OL12, encoded by YGL234W or HS08358 or EG10798.
- 5-Aminoimidazole ribonucleotide + ATP + Bicarbonate → 2 PROTON cy + 5-phosphoribosyl-5-carboxyaminoimidazole + ADP + Phosphate in the cytosol. _RXN0_742_OL12, encoded by EG10796.
- 5-phosphoribosyl-5-carboxyaminoimidazole → 5-amino-1-(5-phospho-D-ribosyl)imidazole-4-carboxylate in the cytosol. _RXN0_743_OL12, encoded by EG10793.
- ATP + 5-amino-1-(5-phospho-D-ribosyl)imidazole-4-carboxylate + 1-deoxy-1-(N6-lysino)-D-fructose → PROTON cy + ADP + Phosphate + (S)-2-[5-Amino-1-(5-phospho-D-ribosyl)imidazole-4-carboxamido]succinate in the cytosol. _SAICARSYN_RXN_OL12, encoded by YAR015W or HS05155 or EG10791.
- 5,10-Methylenetetrahydrofolate + PROTON cy + NADH ⇌ 5-Methyltetrahydrofolate + NAD+ in the cytosol. _15120_RXN_OL12, encoded by AT3G59970 or AT2G44160 or G-34525 or G-34526 or G-34527 or G-34524 or G-34521 or G-34520 or EG10585.
- 5-Methyltetrahydrofolate + L-Homocysteine → L-Methionine + 5,6,7,8-Tetrahydrofolate in the cytosol. _HOMOCYSMETB12_RXN_OL12, encoded by G-80661 or G-80662 or G-80663 or G-7001 or G18NG-11090 or HS04076 or G-58242 or EG10587.
- (S)-S-adenosyl-L-methionine + a 7-aminomethyl-7-deazaguanine at position 34 of a tRNA containing GUN anticodon ⇌ an epoxyqueuosine at position 34 of a tRNA containing GUN anticodon + Adenine + L-Methionine + PROTON cy in the cytosol. _RXN0_1342_OL12, encoded by G12WB-2964 or EG10812.
- Adenine + Alpha-D-Ribose 1-phosphate ⇌ Adenosine + Phosphate in the cytosol. _ADENPHOSPHOR_RXN_OL12, encoded by G-44359 or EG10222 or EG12159.
- Adenosine + H2O + PROTON cy → Inosine + Ammonia in the cytosol. _ADENODEAMIN_RXN_OL12, encoded by HS02191 or EG10030.
- Inosine + Phosphate ⇌ Hypoxanthine + Alpha-D-Ribose 1-phosphate in the cytosol. _INOPHOSPHOR_RXN_OL12, encoded by HS02151 or G85 or EG10222 or EG12159.
- Hypoxanthine + 5-Phospho-alpha-D-ribose 1-diphosphate → IMP + Diphosphate in the cytosol. _HYPOXANPRIBOSYLTRAN_RXN_OL12, encoded by HS09275 or AT1G71750 or G-12186 or YDR399W or EG20098 or EG10414.
- IMP + H2O + NAD+ ⇌ (9-D-Ribosylxanthine)-5'-phosphate + NADH + PROTON cy in the cytosol. _IMP_DEHYDROG_RXN_OL12, encoded by IMPDH or HS02896 or HS11242 or EG10421.
- 7,8-Dihydrofolate + NADPH + PROTON cy → 5,6,7,8-Tetrahydrofolate + NADP+ in the cytosol. _DIHYDROFOLATEREDUCT_RXN_OL12, encoded by G-215 or G-7081 or G-15526 or HS17108 or HS09699 or G6862 or EG10326.
- Glycine + 5,10-Methylenetetrahydrofolate + H2O ⇌ L-Serine + 5,6,7,8-Tetrahydrofolate in the cytosol. _GLYOHMETRANS_RXN_OL12, encoded by G-162 or G-3267 or G-3321 or G-6541 or YBR263W or YLR058C or AT4G37930 or HS00049 or HS01069 or EG10408.
- Glyoxylate + L-Serine ⇌ Hydroxypyruvate + Glycine in the cytosol. _SERINE__GLYOXYLATE_AMINOTRANSFERASE_RXN_OL12, encoded by G-3301 or G-3286.
- Glycine + NAD+ + 5,6,7,8-Tetrahydrofolate → Ammonia + CO2 + 5,10-Methylenetetrahydrofolate + NADH in the cytosol. _GCVMULTI_RXN_OL12, encoded by EG10543 or EG11810 or EG10371 or EG11442 or G-9891 or G-9892 or G-9893 or G-9894 or AT2G35370 or AT2G35120 or HS06771 or HS07223 or HS00622 or HS01727. Closed in the default model.
- DUMP + 5,10-Methylenetetrahydrofolate → 7,8-Dihydrofolate + DTMP in the cytosol. _THYMIDYLATESYN_RXN_OL12, encoded by G-15526 or G-7081 or G-11142 or G185E-7013 or HS11096 or EG11002.
- L-Glutamate + 4-{[(2-amino-4-oxo-3,4,7,8-tetrahydropteridin-6-yl)methyl]amino}benzoate + ATP ⇌ PROTON cy + 7,8-Dihydrofolate + Phosphate + ADP in the cytosol. _DIHYDROFOLATESYNTH_RXN_OL12, encoded by AT5G41480 or HS06237 or EG10327.
- PROTON cy + (2R,3E)-5-oxopent-3-ene-1,2,5-tricarboxylate → (3Z)-6-oxohept-3-enedioate + CO2 in the cytosol. _41168_RXN_OL12, encoded by G-1961.
- (3Z)-6-oxohept-3-enedioate + H2O ⇌ (4S)-4-hydroxy-2-oxoheptanedioate in the cytosol. _HYDROXYHEPTA_DIENEDIOATE_HYDROXY_RXN_OL12, encoded by G-2006.
- (4S)-4-hydroxy-2-oxoheptanedioate ⇌ Succinic semialdehyde + Pyruvate in the cytosol. _4_HYDROXY_2_KETOPIMELATE_LYSIS_RXN_OL12, encoded by G-2007.
- Pyruvate + L-Aspartate 4-semialdehyde → (2S,4S)-4-hydroxy-2,3,4,5-tetrahydrodipicolinate(2-) + H2O + PROTON cy in the cytosol. _DIHYDRODIPICSYN_RXN_OL12, encoded by G-4942 or G-5065 or GM-DAPA or BSU16770 or EG10205.
- (2S,4S)-4-hydroxy-2,3,4,5-tetrahydrodipicolinate(2-) + NADH + PROTON cy → (2S)-2,3,4,5-tetrahydropyridine-2,6-dicarboxylate + NAD+ + H2O in the cytosol. _RXN_14014_OL12, encoded by G-5068 or G-4943 or G185E-7022 or EG10206.
- H2O + (2S)-2,3,4,5-tetrahydropyridine-2,6-dicarboxylate + Succinyl-CoA → N-Succinyl-2-L-amino-6-oxoheptanedioate + CoA in the cytosol. _TETHYDPICSUCC_RXN_OL12, encoded by EG10207.
- L-Glutamate + N-Succinyl-2-L-amino-6-oxoheptanedioate → 2-Oxoglutarate + N-Succinyl-LL-2,6-diaminoheptanedioate in the cytosol. _SUCCINYLDIAMINOPIMTRANS_RXN_OL12, encoded by G-5001 or EG10946 or EG10066.
- L-Glutamate + N-Acetyl-L-glutamate 5-semialdehyde ⇌ N2-Acetyl-L-ornithine + 2-Oxoglutarate in the cytosol. _ACETYLORNTRANSAM_RXN_OL12, encoded by G-292 or YOL140W or G-8985 or EG10361 or G6944 or EG10066.
- (+)-threo-isocitric acid + NADP+ ⇌ 2-Oxoglutarate + CO2 + NADPH in the cytosol. _ISOCITDEH_RXN_OL12, encoded by EG10489 or G-9207 or G-12551 or AT1G65930 or G-10013 or G185E-7615 or HP0027 or YLR174W or HS06502 or HS00021.
- 3-(Imidazol-4-yl)-2-oxopropyl phosphate + L-Glutamate ⇌ L-Histidinol phosphate + 2-Oxoglutarate in the cytosol. _HISTAMINOTRANS_RXN_OL12, encoded by G-212 or G-276 or EG10446.
- L-Glutamate + (S)-3-Methyl-2-oxopentanoate ⇌ L-Isoleucine + 2-Oxoglutarate in the cytosol. _BRANCHED_CHAINAMINOTRANSFERILEU_RXN_OL12, encoded by G-9096 or YHR208W or G-9241 or G-9245 or EG10497.
- L-Leucine + 2-Oxoglutarate ⇌ L-Glutamate + 4-Methyl-2-oxopentanoate in the cytosol. _BRANCHED_CHAINAMINOTRANSFERLEU_RXN_OL12, encoded by G-9096 or YHR208W or G-9241 or EG11040 or EG10497.
- 4-Methyl-2-oxopentanoate + CoA + NAD+ ⇌ Isovaleryl-CoA + CO2 + NADH in the cytosol. _2KETO_4METHYL_PENTANOATE_DEHYDROG_RXN_OL12, encoded by HS11696 or HS11695 or HS11697 or G-9089 or G-9088 or G-9091 or G-9092 or HS01727.
- Isovaleryl-CoA + ETF-Oxidized + PROTON cy ⇌ 3-Methylbut-2-enoyl-CoA + ETF-Reduced in the cytosol. _RXN0_2301_OL12, encoded by G-12368 or G-9098 or EG11811.
- 3-Methylbut-2-enoyl-CoA + Bicarbonate + ATP ⇌ 3-Methylglutaconyl-CoA + ADP + Phosphate + PROTON cy in the cytosol. _METHYLCROTONYL_COA_CARBOXYLASE_RXN_OL12, encoded by HS01269 or HS05575 or G-12380 or G-12381.
- PROTON cy + Phosphoenolpyruvate + ADP → Pyruvate + ATP in the cytosol. _PEPDEPHOS_RXN_OL12, encoded by G-3769 or G-3768 or G-9182 or G-9933 or G-9971 or HS07088 or HS00906 or SYNPCC7942_0098 or EG10804 or EG10803.
- Pyruvate + NADH + PROTON cy → D-Lactate + NAD+ in the cytosol. _DLACTDEHYDROGNAD_RXN_OL12, encoded by G-6662 or G-9945 or G-11851 or GIO2-1460 or G592.
- Pyruvate + CoA → Formate + Acetyl-CoA in the cytosol. _PYRUVFORMLY_RXN_OL12, encoded by G-9371 or G-9974 or G-15453 or EG10701 or G7627.
- L-Glutamate + Acetyl-CoA → PROTON cy + N-Acetyl-L-glutamate + CoA in the cytosol. _N_ACETYLTRANSFER_RXN_OL12, encoded by G-289 or YJL071W or G18NG-12357 or YMR062C or EG10063.
- N-Acetyl-L-glutamate + ATP ⇌ N-Acetyl-L-glutamyl 5-phosphate + ADP in the cytosol. _ACETYLGLUTKIN_RXN_OL12, encoded by G-290 or YER069W or EG10064.
- PROTON cy + N-Acetyl-L-glutamyl 5-phosphate + NADPH ⇌ N-Acetyl-L-glutamate 5-semialdehyde + NADP+ + Phosphate in the cytosol. _N_ACETYLGLUTPREDUCT_RXN_OL12, encoded by G-291 or YER069W or EG10065.
- Glyceraldehyde 3-phosphate + Phosphate + NAD+ ⇌ PROTON cy + 3-Phospho-D-glyceroyl phosphate + NADH in the cytosol. _GAPOXNPHOSPHN_RXN_OL12, encoded by G-222 or G-200 or G-6981 or G-9865 or AT3G26650 or G-125 or G-9973 or G-10014 or G-14646 or HS03433 or HS02793 or EG10367.
- 3-Phospho-D-glyceroyl phosphate + ADP ⇌ 3-Phospho-D-glycerate + ATP in the cytosol. _PHOSGLYPHOS_RXN_OL12, encoded by G-399 or G-221 or G-201 or G-17677 or G-126 or G-10015 or HS10215 or HS02359 or EG10703.
- 3-Phospho-D-glycerate ⇌ D-Glycerate 2-phosphate in the cytosol. _3PGAREARR_RXN_OL12, encoded by G-202 or G-3786 or G-3787 or G-9857 or G-11105 or G-11106 or SYNPCC7942_0485 or EG12296.
- 3-Phospho-D-glycerate ⇌ D-Glycerate 2-phosphate in the cytosol. _RXN_15513_OL12, encoded by EG11699 or YKL152C or HS09121 or HS10286 or HS10491 or G-3784.
- D-Glycerate 2-phosphate ⇌ Phosphoenolpyruvate + H2O in the cytosol. _2PGADEHYDRAT_RXN_OL12, encoded by G-223 or G-203 or G-3282 or G-9181 or AT2G36530 or G-9856 or G-128 or G-9979 or G-11103 or HS01152 or HS10646 or HS03116 or YHR174W or SYNPCC7942_0639 or EG10258.
- Phosphoenolpyruvate + Bicarbonate → Phosphate + Oxaloacetate in the cytosol. _PEPCARBOX_RXN_OL12, encoded by G-41 or G-2883 or G-11098 or AT3G14940 or EG10756.
- Oxaloacetate + NADH + PROTON cy ⇌ L-Malate + NAD+ in the cytosol. _MALATE_DEH_RXN_OL12, encoded by G-3283 or G185E-5411 or G-9929 or HS07366 or AT5G09660 or AT1G53240 or AT2G22780 or G-15177 or G-15187 or AT3G47520 or HS00361 or G-17775 or EG10576.
- L-Malate ⇌ Fumarate + H2O in the cytosol. _FUMHYDR_RXN_OL12, encoded by HP1325 or G185E-5263 or HS01735 or AT5G50950 or G-17782 or EG10357 or EG10356 or EG11162 or G6903 or EG10358.
- (S)-2-[5-Amino-1-(5-phospho-D-ribosyl)imidazole-4-carboxamido]succinate ⇌ Fumarate + 5-Amino-1-(5-Phospho-D-ribosyl)imidazole-4-carboxamide in the cytosol. _AICARSYN_RXN_OL12, encoded by YLR359W or HS02059 or G-34506 or EG11314.
- 5-Amino-1-(5-Phospho-D-ribosyl)imidazole-4-carboxamide + 10-Formyltetrahydrofolate ⇌ 5-Formamido-1-(5-phospho-D-ribosyl)imidazole-4-carboxamide + 5,6,7,8-Tetrahydrofolate in the cytosol. _AICARTRANSFORM_RXN_OL12, encoded by YMR120C or YLR028C or HS06490 or EG10795.
- 5-Formamido-1-(5-phospho-D-ribosyl)imidazole-4-carboxamide → IMP + H2O in the cytosol. _IMPCYCLOHYDROLASE_RXN_OL12, encoded by G-11183 or YMR120C or YLR028C or HS06490 or EG10795.
- 1-deoxy-1-(N6-lysino)-D-fructose + IMP + GTP → 2 PROTON cy + N6-(1,2-Dicarboxyethyl)-AMP + Phosphate + GDP in the cytosol. _ADENYLOSUCCINATE_SYNTHASE_RXN_OL12, encoded by YNL220W or AT3G57610 or EG10790.
- N6-(1,2-Dicarboxyethyl)-AMP → Fumarate + AMP in the cytosol. _AMPSYN_RXN_OL12, encoded by YLR359W or HS02059 or G-34506 or EG11314.
- Ammonia + Fumarate → 1-deoxy-1-(N6-lysino)-D-fructose in the cytosol. _ASPARTASE_RXN_OL12, encoded by EG10095.
- 1-deoxy-1-(N6-lysino)-D-fructose + L-Citrulline + ATP → PROTON cy + N(omega)-(L-Arginino)succinate + Diphosphate + AMP in the cytosol. _ARGSUCCINSYN_RXN_OL12, encoded by G-294 or YOL058W or HS05425.
- N(omega)-(L-Arginino)succinate → L-Arginine + Fumarate in the cytosol. _ARGSUCCINLYA_RXN_OL12, encoded by G-295 or YHR018C or HS10034 or EG11223.
- H2O + L-Arginine → Urea + Ornithine in the cytosol. _ARGINASE_RXN_OL12, encoded by G-288 or HS04231 or HS01388 or YPL111W or G-9005 or AT4G08900 or G-11434 or G-11435.
- Ornithine + Carbamoyl phosphate ⇌ PROTON cy + L-Citrulline + Phosphate in the cytosol. _ORNCARBAMTRANSFER_RXN_OL12, encoded by G-293 or G-185 or G-149 or YJL088W or HS00516 or AT1G75330 or G-17817 or EG10067 or EG10069.
- D-Ribulose 5-phosphate + ATP ⇌ PROTON cy + D-Ribulose 1,5-bisphosphate + ADP in the cytosol. _PHOSPHORIBULOKINASE_RXN_OL12, encoded by G-396 or AT1G32060.
- CO2 + D-Ribulose 1,5-bisphosphate + H2O → 2 3-Phospho-D-glycerate + 2 PROTON cy in the cytosol. _RIBULOSE_BISPHOSPHATE_CARBOXYLASE_RXN_OL12, encoded by G-526 or G-527 or G-10107 or G-10114 or AT5G38430 or AT1G67090 or AT5G38410 or ATCG00490 or AT5G38420. Closed in the default model.
- 3-Phospho-D-glycerate + NAD+ ⇌ PROTON cy + 3-Phosphohydroxypyruvate + NADH in the cytosol. _PGLYCDEHYDROG_RXN_OL12, encoded by G-7941 or AT1G17745 or HS01776 or G-58360 or EG10944.
- L-Glutamate + 3-Phosphohydroxypyruvate ⇌ O-Phospho-L-serine + 2-Oxoglutarate in the cytosol. _PSERTRANSAM_RXN_OL12, encoded by G-7964 or AT4G35630 or G-12236 or G-12235 or HS05946 or G-58361 or EG10946.
- PROTON cy + 2-Oxoglutarate → Succinic semialdehyde + CO2 in the cytosol. _RXN_7774_OL12, encoded by G-10533 or G-14847.
- Succinic semialdehyde + NADP+ + H2O → Succinate + NADPH + 2 PROTON cy in the cytosol. _SUCCSEMIALDDEHYDROG_RXN_OL12, encoded by G185E-4354 or G-12089 or G-14848 or G-14940 or EG11329.
- 3-Phospho-D-glyceroyl phosphate + NADPH + PROTON cy → Glyceraldehyde 3-phosphate + Phosphate + NADP+ in the cytosol. _12113_RXN_OL12, encoded by AT3G26650.
- Dihydroxyacetone phosphate ⇌ Glyceraldehyde 3-phosphate in the cytosol. _TRIOSEPISOMERIZATION_RXN_OL12, encoded by G-401 or G-221 or G-199 or G-9174 or AT3G55440 or G-9939 or G-9940 or G-11104 or G-11158 or HS03441 or EG11015.
- 1,6-di-O-phosphono-beta-D-fructofuranose ⇌ Dihydroxyacetone phosphate + Glyceraldehyde 3-phosphate in the cytosol. _F16ALDOLASE_RXN_OL12, encoded by G-402 or G-403 or G-198 or G-9173 or G-17679 or G-17678 or G-9937 or G-11159 or G-11161 or HS03200 or HS07647 or HS06234 or EG10282 or G7129.
- Dihydroxyacetone phosphate + D-Erythrose 4-phosphate ⇌ Sedoheptulose 1,7-bisphosphate in the cytosol. _SEDOBISALDOL_RXN_OL12, encoded by G-402 or G-403 or EG10282.
- H2O + Sedoheptulose 1,7-bisphosphate → Sedoheptulose 7-phosphate + Phosphate in the cytosol. _SEDOHEPTULOSE_BISPHOSPHATASE_RXN_OL12, encoded by G-11888.
- Sedoheptulose 7-phosphate + Glyceraldehyde 3-phosphate ⇌ D-Ribose 5-phosphate + D-Xylulose 5-phosphate in the cytosol. _1TRANSKETO_RXN_OL12, encoded by G-404 or G-165 or EG12100 or EG11427.
- D-Ribose 5-phosphate ⇌ D-Ribulose 5-phosphate in the cytosol. _RIB5PISOM_RXN_OL12, encoded by G-395 or EG11827 or EG11443.
- D-Xylulose 5-phosphate ⇌ D-Ribulose 5-phosphate in the cytosol. _RIBULP3EPIM_RXN_OL12, encoded by G-394 or G-164 or G-7583 or M004.
- D-Ribulose 5-phosphate ⇌ D-Arabinose 5-phosphate in the cytosol. _DARAB5PISOM_RXN_OL12, encoded by AT3G54690 or EG10973 or G7662.
- D-Arabinose 5-phosphate ⇌ 5-O-phosphonato-D-arabinofuranose in the cytosol. _RXN_16804_OL12, no gene assigned.
- 5-O-phosphonato-D-arabinofuranose + H2O + Phosphoenolpyruvate → 3-deoxy-8-O-phosphono-alpha-D-manno-oct-2-ulopyranosonic acid + Phosphate in the cytosol. _KDO_8PSYNTH_RXN_OL12, encoded by AT1G79500 or EG10518.
- 3-deoxy-8-O-phosphono-alpha-D-manno-oct-2-ulopyranosonic acid + H2O → 3-Deoxy-D-manno-2-octulosonate + Phosphate in the cytosol. _KDO_8PPHOSPHAT_RXN_OL12, encoded by GCQ7-3299.
- 3-Deoxy-D-manno-2-octulosonate + CTP ⇌ CMP-3-deoxy-alpha-D-manno-octulosonic acid + Diphosphate in the cytosol. _CPM_KDOSYNTH_RXN_OL12, encoded by G-9254 or EG10519.
- CMP-3-deoxy-alpha-D-manno-octulosonic acid + KDO-lipid IV(A) ⇌ KDO(2)-lipid IV(A) + CMP + PROTON cy in the cytosol. _KDOTRANS2_RXN_OL12, encoded by G-11884 or G-11886 or EG10520.
- PROTON cy + N-((R)-4-Phosphopantothenoyl)-L-cysteine → (2R)-2-Hydroxy-N-(3-((2-mercaptoethyl)amino)-3-oxopropyl)-3,3-dimethyl-4-(phosphonooxy)butanamide + CO2 in the cytosol. _P_PANTOCYSDECARB_RXN_OL12, encoded by AT3G18030 or YKR072C or YOR054C or YKL088W or HS13735 or EG10004.
- PROTON cy + (2R)-2-Hydroxy-N-(3-((2-mercaptoethyl)amino)-3-oxopropyl)-3,3-dimethyl-4-(phosphonooxy)butanamide + ATP → Dephospho-CoA + Diphosphate in the cytosol. _PANTEPADENYLYLTRAN_RXN_OL12, encoded by AT2G18250 or YGR277C or HS00931 or EG11190.
- Dephospho-CoA + ATP → PROTON cy + CoA + ADP in the cytosol. _DEPHOSPHOCOAKIN_RXN_OL12, encoded by AT2G27490 or YDR196C or HS00931 or EG12312.
- Sarcosine + H2O + ETF-Oxidized + PROTON cy → Glycine + Formaldehyde + ETF-Reduced in the cytosol. _SARCOSINE_DEHYDROGENASE_RXN_OL12, encoded by G-12425 or HS04663.
- Formaldehyde + 5,6,7,8-Tetrahydrofolate → 5,10-Methylenetetrahydrofolate + H2O in the cytosol. _RXN_2881_OL12, no gene assigned.
- 3-Methyl-2-oxobutanoate + 5,10-Methylenetetrahydrofolate + H2O ⇌ 2-Dehydropantoate + 5,6,7,8-Tetrahydrofolate in the cytosol. _3_CH3_2_OXOBUTANOATE_OH_CH3_XFER_RXN_OL12, encoded by AT2G46110 or AT3G61530 or YBR176W or EG11675.
- PROTON cy + 2-Dehydropantoate + NADPH ⇌ (R)-Pantoate + NADP+ in the cytosol. _2_DEHYDROPANTOATE_REDUCT_RXN_OL12, encoded by G-16015 or EG10495 or G6239.
- Beta-Alanine + (R)-Pantoate + ATP → PROTON cy + (R)-Pantothenate + Diphosphate + AMP in the cytosol. _PANTOATE_BETA_ALANINE_LIG_RXN_OL12, encoded by G-7143 or AT5G48840 or YIL145C or EG11746.
- (R)-Pantothenate + ATP ⇌ PROTON cy + D-4'-Phosphopantothenate + ADP in the cytosol. _PANTOTHENATE_KIN_RXN_OL12, encoded by AT1G60440 or AT4G32180 or YDR531W or HS07852 or HS04372 or HS13177 or HS08249 or HP0862 or EG10922.
- D-4'-Phosphopantothenate + L-Cysteine + CTP → PROTON cy + N-((R)-4-Phosphopantothenoyl)-L-cysteine + Diphosphate + CMP in the cytosol. _P_PANTOCYSLIG_RXN_OL12, encoded by EG10004.
- 4-Phospho-L-aspartate + NADPH + PROTON cy ⇌ L-Aspartate 4-semialdehyde + Phosphate + NADP+ in the cytosol. _ASPARTATE_SEMIALDEHYDE_DEHYDROGENASE_RXN_OL12, encoded by G-55013 or G-5064 or AT1G14810 or G-12137 or G-58241 or EG10088.
- L-Aspartate 4-semialdehyde + L-Glutamate → L-2,4-Diaminobutanoate + 2-Oxoglutarate in the cytosol. _R101_RXN_OL12, encoded by G-130 or G-18 or G-11721 or G-11911 or G-12135 or G-58273.
- CO2 + PROTON cy + 2 Reduced ferredoxin + Succinyl-CoA ⇌ 2-Oxoglutarate + CoA + 2 Oxidized ferredoxin in the cytosol. _2_OXOGLUTARATE_SYNTHASE_RXN_OL12, encoded by HP0591 or HP0590 or HP0589 or HP0588 or G-9205 or G-9204 or G-9742 or G-9741 or G-9740 or G-9739 or G185E-6687 or G185E-6686 or G-9244.
- (2S,3S)-2-amino-3-methylbutanedioate + 2-Oxoglutarate ⇌ L-Glutamate + (2S)-2-methyl-3-oxobutanedioic acid in the cytosol. _RXN_7751_OL12, no gene assigned.
- L-Glutamate + N2-Acetyl-L-ornithine → N-Acetyl-L-glutamate + Ornithine in the cytosol. _GLUTAMATE_N_ACETYLTRANSFERASE_RXN_OL12, encoded by G-289 or YMR062C.
- N2-Acetyl-L-ornithine + H2O ⇌ Ornithine + Acetate in the cytosol. _ACETYLORNDEACET_RXN_OL12, encoded by G-298 or EG11286.
- ADP + Acetyl phosphate ⇌ ATP + Acetate in the cytosol. _ACETATEKIN_RXN_OL12, encoded by G-103 or G-383 or G-229 or G-154 or G-10260 or GIO2-1257 or STM2468 or STM2469 or G-58764 or EG11809 or EG10027.
- Precorrin 5 + (S)-S-adenosyl-L-methionine + H2O ⇌ Acetate + S-Adenosyl-L-homocysteine + Precorrin 6A + 2 PROTON cy in the cytosol. _R322_RXN_OL12, encoded by G-499.
- (S)-S-adenosyl-L-methionine + 2-heptaprenyl-3-methyl-5-hydroxy-6-methoxy-1,4-benzoquinol ⇌ PROTON cy + 2-[(2E,6E,10E,14E,18E,22E)-3,7,11,15,19,23,27-heptamethyloctacosa-2,6,10,14,18,22,26-heptaen-1-yl]-5,6-dimethoxy-3-methylbenzene-1,4-diol + S-Adenosyl-L-homocysteine in the cytosol. _RXN_9229_OL12, no gene assigned.
- (S)-S-adenosyl-L-methionine + 2-[(2E,6E,10E,14E,18E,22E)-3,7,11,15,19,23,27-heptamethyloctacosa-2,6,10,14,18,22,26-heptaen-1-yl]-6-methoxybenzene-1,4-diol ⇌ PROTON cy + 2-methoxy-3-methyl-6-all-trans-heptaprenyl-1,4-benzoquinol + S-Adenosyl-L-homocysteine in the cytosol. _RXN_9227_OL12, no gene assigned.
- (S)-S-adenosyl-L-methionine + 2-heptaprenyl-6-hydroxyphenol ⇌ PROTON cy + 2-[(2E,6E,10E,14E,18E,22E)-3,7,11,15,19,23,27-heptamethyloctacosa-2,6,10,14,18,22,26-heptaen-1-yl]-6-methoxyphenol + S-Adenosyl-L-homocysteine in the cytosol. _RXN_9225_OL12, no gene assigned.
- (S)-S-adenosyl-L-methionine + 2-methoxy-6-[(2E,6E,10E,14E,18E,22E,26E,30E)-3,7,11,15,19,23,27,31,35-nonamethylhexatriaconta-2,6,10,14,18,22,26,30,34-nonaen-1-yl]benzene-1,4-diol ⇌ PROTON cy + 2-methoxy-3-methyl-6-all-trans-nonaprenyl-1,4-benzoquinol + S-Adenosyl-L-homocysteine in the cytosol. _RXN_9242_OL12, no gene assigned.
- (S)-S-adenosyl-L-methionine + 3-demethylubiquinol-9 ⇌ PROTON cy + 2,3-dimethoxy-5-methyl-6-[(2E,6E,10E,14E,18E,22E,26E,30E)-3,7,11,15,19,23,27,31,35-nonamethylhexatriaconta-2,6,10,14,18,22,26,30,34-nonaen-1-yl]benzene-1,4-diol + S-Adenosyl-L-homocysteine in the cytosol. _21164_RXN_OL12, encoded by G-10586.
- (S)-S-adenosyl-L-methionine + 2-nonaprenyl-6-hydroxyphenol ⇌ PROTON cy + 2-methoxy-6-(all-trans-nonaprenyl)phenol + S-Adenosyl-L-homocysteine in the cytosol. _RXN_9240_OL12, no gene assigned.
- (S)-S-adenosyl-L-methionine + 2-decaprenyl-5-hydroxy-6-methoxy-3-methyl-1,4-benzoquinol ⇌ PROTON cy + Q10h2 + S-Adenosyl-L-homocysteine in the cytosol. _RXN_9237_OL12, encoded by HS05632 or G-55027.
- (S)-S-adenosyl-L-methionine + 2-[(2E,6E,10E,14E,18E,22E,26E,30E,34E)-3,7,11,15,19,23,27,31,35,39-decamethyltetraconta-2,6,10,14,18,22,26,30,34,38-decaen-1-yl]-6-methoxybenzene-1,4-diol ⇌ PROTON cy + 2-decaprenyl-6-methoxy-3-methyl-1,4-benzoquinol + S-Adenosyl-L-homocysteine in the cytosol. _RXN_9235_OL12, encoded by HS03347 or G-55028.
- (S)-S-adenosyl-L-methionine + 2-decaprenyl-6-hydroxyphenol ⇌ PROTON cy + 2-[(2E,6E,10E,14E,18E,22E,26E,30E,34E)-3,7,11,15,19,23,27,31,35,39-decamethyltetraconta-2,6,10,14,18,22,26,30,34,38-decaen-1-yl]-6-methoxyphenol + S-Adenosyl-L-homocysteine in the cytosol. _RXN_9233_OL12, encoded by G-55027.
- (S)-S-adenosyl-L-methionine + Malonyl-[acyl-carrier protein] ⇌ Malonyl-[acp] methyl ester + S-Adenosyl-L-homocysteine in the cytosol. _RXN_11475_OL12, encoded by EG10119.
- (S)-S-adenosyl-L-methionine + 2-Octaprenyl-6-hydroxyphenol ⇌ PROTON cy + 2-Octaprenyl-6-methoxyphenol + S-Adenosyl-L-homocysteine in the cytosol. _2_OCTAPRENYL_6_OHPHENOL_METHY_RXN_OL12, encoded by EG11143.
- 2-Octaprenyl-6-methoxyphenol + O2 + NADPH + PROTON cy → 2-Octaprenyl-6-methoxy-1,4-benzoquinol + H2O + NADP+ in the cytosol. _2_OCTAPRENYL_6_METHOXYPHENOL_HYDROX_RXN_OL12, encoded by G-55024 or EG11324.
- (S)-S-adenosyl-L-methionine + 2-Octaprenyl-6-methoxy-1,4-benzoquinol ⇌ PROTON cy + S-Adenosyl-L-homocysteine + 2-Octaprenyl-3-methyl-6-methoxy- 1,4-benzoquinol in the cytosol. _2_OCTAPRENYL_METHOXY_BENZOQ_METH_RXN_OL12, encoded by EG11473.
- (S)-S-adenosyl-L-methionine + 2-Octaprenyl-3-methyl-5-hydroxy-6-methoxy-1,4-benzoquinol ⇌ PROTON cy + Ubiquinol-8 + S-Adenosyl-L-homocysteine in the cytosol. _DHHB_METHYLTRANSFER_RXN_OL12, encoded by EG11143.
- (S)-S-adenosyl-L-methionine + NNXVOJHDIACVHI-DLNMIVMTSA-H ⇌ Precorrin 8 + S-Adenosyl-L-homocysteine + 2 PROTON cy in the cytosol. _RXN_13826_OL12, encoded by G-489.
- (S)-S-adenosyl-L-methionine + Precorrin 6B + PROTON cy ⇌ NNXVOJHDIACVHI-DLNMIVMTSA-H + S-Adenosyl-L-homocysteine + CO2 in the cytosol. _RXN_13824_OL12, encoded by G-489.
- (S)-S-adenosyl-L-methionine + 3,3',3'',3'''-[(12S,13S)-3,8,13,17-tetrakis(carboxymethyl)-13-methyl-5,10,12,13,20,24-hexahydroporphyrin-2,7,12,18-tetrayl]tetrapropanoic acid ⇌ S-Adenosyl-L-homocysteine + Dihydrosirohydrochlorin in the cytosol. _RXN_8675_OL12, encoded by G-508 or STM3477 or G-9411 or G3O-32035 or EG10188.
- (S)-S-adenosyl-L-methionine + Precorrin 4 ⇌ Precorrin 5 + S-Adenosyl-L-homocysteine + PROTON cy in the cytosol. _211133_RXN_OL12, encoded by G-498.
- (S)-S-adenosyl-L-methionine + Precorrin 3B ⇌ 2 PROTON cy + Precorrin 4 + S-Adenosyl-L-homocysteine in the cytosol. _211131_RXN_OL12, encoded by G-497.
- (S)-S-adenosyl-L-methionine + Dihydrosirohydrochlorin ⇌ PROTON cy + S-Adenosyl-L-homocysteine + Precorrin 3 A in the cytosol. _211130_RXN_OL12, encoded by G-509.
- (S)-S-adenosyl-L-methionine + Uroporphyrinogen III ⇌ PROTON cy + S-Adenosyl-L-homocysteine + 3,3',3'',3'''-[(12S,13S)-3,8,13,17-tetrakis(carboxymethyl)-13-methyl-5,10,12,13,20,24-hexahydroporphyrin-2,7,12,18-tetrayl]tetrapropanoic acid in the cytosol. _UROPORIIIMETHYLTRANSA_RXN_OL12, encoded by G-508 or G-9411 or STM3477 or G3O-32035 or EG10188.
- (S)-S-adenosyl-L-methionine + a cis,cis-delta19-37-C56:2-[acp] + H2O ⇌ a cis-delta19-37-hydroxy-38-methyl-C57:1-[acp] + S-Adenosyl-L-homocysteine + PROTON cy in the cytosol. _RXN1G_2527_OL12, encoded by G185E-4785.
- (S)-S-adenosyl-L-methionine + a trans-delta18-37-hydroxy-20,38-dimethyl-C58:1-[acp] ⇌ a trans-delta18-37-methoxy-20,38-dimethyl-C58:1-[acp] + S-Adenosyl-L-homocysteine + PROTON cy in the cytosol. _RXN_15342_OL12, encoded by G185E-4786.
- (S)-S-adenosyl-L-methionine + a cis-delta19-37-hydroxy-38-methyl-C57:1-[acp] ⇌ a cis-delta19-37-methoxy-38-methyl-C57:1-[acp] + S-Adenosyl-L-homocysteine + PROTON cy in the cytosol. _RXN_15340_OL12, encoded by G185E-4786.
- (S)-S-adenosyl-L-methionine + a cis-delta21-39-hydroxy-40-methyl-C59:1-[acp] ⇌ a trans-delta20-39-hydroxy-40-methyl-C60:1-[acp] + S-Adenosyl-L-homocysteine + PROTON cy in the cytosol. _RXN1G_3660_OL12, encoded by G185E-4788.
- (S)-S-adenosyl-L-methionine + a cis-delta21-39-oxo-40-methyl-C59:1-[acp] ⇌ a cis-keto-C60-meroacyl-[acp] + S-Adenosyl-L-homocysteine + PROTON cy in the cytosol. _RXN1G_3641_OL12, encoded by G185E-4787.
- (S)-S-adenosyl-L-methionine + a cis,cis-delta21,39-C58:2-[acp] + H2O ⇌ a cis-delta21-39-hydroxy-40-methyl-C59:1-[acp] + S-Adenosyl-L-homocysteine + PROTON cy in the cytosol. _RXN1G_3613_OL12, encoded by G185E-4785.
- (S)-S-adenosyl-L-methionine + a trans-delta18-37-methoxy-20,38-dimethyl-C58:1-[acp] ⇌ a trans-methoxy-C60-meroacyl-[acp] + S-Adenosyl-L-homocysteine + PROTON cy in the cytosol. _RXN1G_3256_OL12, encoded by G185E-4635.
- (S)-S-adenosyl-L-methionine + a cis-delta19-37-hydroxy-38-methyl-C57:1-[acp] ⇌ a trans-delta18-37-hydroxy-20,38-dimethyl-C58:1-[acp] + S-Adenosyl-L-homocysteine + PROTON cy in the cytosol. _RXN1G_3232_OL12, encoded by G185E-4788.
- (S)-S-adenosyl-L-methionine + a cis-delta19-37-methoxy-38-methyl-C57:1-[acp] ⇌ a cis-methoxy-C59-meroacyl-[acp] + S-Adenosyl-L-homocysteine + PROTON cy in the cytosol. _RXN1G_2544_OL12, encoded by G185E-4787.
- 2 (S)-S-adenosyl-L-methionine + a cis,cis-delta19,31-C50:2-[acp] ⇌ 2 S-Adenosyl-L-homocysteine + 2 PROTON cy + a C52-alpha-meroacyl-[acp] in the cytosol. _RXN1G_45_OL12, encoded by G185E-4787 or G185E-4597.
- (S)-S-adenosyl-L-methionine + Demethylated-methyl-acceptors ⇌ S-Adenosyl-L-homocysteine + Methylated-methyl-acceptors + PROTON cy in the cytosol. _RXN_7605_OL12, no gene assigned.
- S-Adenosyl-L-homocysteine + H2O ⇌ L-Homocysteine + Adenosine in the cytosol. _ADENOSYLHOMOCYSTEINASE_RXN_OL12, encoded by G-6562 or HS02273.
- L-Cystathionine ⇌ 2amac + L-Homocysteine in the cytosol. _RXN_15131_OL12, no gene assigned.
- 2amac ⇌ 2-iminiopropanoate in the cytosol. _RXN_15124_OL12, encoded by G-6543 or HS05952 or HS06616 or EG10990 or G7624 or EG10930 or EG11623 or AT4G23600 or G-7984 or HS04050 or G7622 or EG10193 or EG10192 or EG11005 or G-17745 or EG10249 or G-7983 or HS06422 or G-11453 or G-12196 or G-12230 or EG10564 or EG10583 or G7038 or YGL184C or G-58293 or YFR055W or AT3G57050.
- 2-iminiopropanoate + H2O → Pyruvate + Ammonia in the cytosol. _RXN_15127_OL12, encoded by STM4458.
- H2O + Pyruvate + ATP ⇌ 2 PROTON cy + Phosphate + Phosphoenolpyruvate + AMP in the cytosol. _PEPSYNTH_RXN_OL12, encoded by G-58335 or EG10759.
- Shikimate 5-phosphate + Phosphoenolpyruvate ⇌ 5-O-(1-Carboxyvinyl)-3-phosphoshikimate + Phosphate in the cytosol. _25119_RXN_OL12, encoded by G-284 or YDR127W or EG10073.
- 5-O-(1-Carboxyvinyl)-3-phosphoshikimate → Phosphate + Chorismate in the cytosol. _CHORISMATE_SYNTHASE_RXN_OL12, encoded by G-285 or EG10075.
- Chorismate + L-Glutamine → PROTON cy + Anthranilate + L-Glutamate + Pyruvate in the cytosol. _ANTHRANSYN_RXN_OL12, encoded by G-239 or G-238 or G-2664 or G-2663 or G-10719 or G-12314 or G-12315 or G-12316 or G-12317 or EG11027 or EG11028.
- Anthranilate + 5-Phospho-alpha-D-ribose 1-diphosphate → N-(5-Phospho-D-ribosyl)anthranilate + Diphosphate in the cytosol. _PRTRANS_RXN_OL12, encoded by G-239 or EG11027.
- N-(5-Phospho-D-ribosyl)anthranilate ⇌ 1-(2-Carboxyphenylamino)-1-deoxy-D-ribulose 5-phosphate in the cytosol. _PRAISOM_RXN_OL12, encoded by G-231 or G-34499 or EG11026.
- PROTON cy + 1-(2-Carboxyphenylamino)-1-deoxy-D-ribulose 5-phosphate → C'-(3-Indolyl)-glycerol 3-phosphate + CO2 + H2O in the cytosol. _IGPSYN_RXN_OL12, encoded by G-232 or G-2641 or G-2662 or EG11026.
- C'-(3-Indolyl)-glycerol 3-phosphate ⇌ Indole + Glyceraldehyde 3-phosphate in the cytosol. _RXN0_2381_OL12, encoded by G-233 or G-2621 or G-7842 or G-7841 or EG11024.
- Beta-D-Fructose 6-phosphate + Glyceraldehyde 3-phosphate ⇌ D-Erythrose 4-phosphate + D-Xylulose 5-phosphate in the cytosol. _2TRANSKETO_RXN_OL12, encoded by G-404 or G-165 or EG12100 or EG11427.
- Sedoheptulose 7-phosphate + Glyceraldehyde 3-phosphate ⇌ Beta-D-Fructose 6-phosphate + D-Erythrose 4-phosphate in the cytosol. _TRANSALDOL_RXN_OL12, encoded by EG11556.
- D-Erythrose 4-phosphate + NAD+ + H2O → 4-Phospho-D-erythronate + NADH + 2 PROTON cy in the cytosol. _ERYTH4PDEHYDROG_RXN_OL12, encoded by EG10368.
- 4-Phospho-D-erythronate + NAD+ ⇌ PROTON cy + 2-Oxo-3-hydroxy-4-phosphobutanoate + NADH in the cytosol. _ERYTHRON4PDEHYDROG_RXN_OL12, encoded by G0-9461.
- 2-Oxo-3-hydroxy-4-phosphobutanoate + L-Glutamate ⇌ O-Phospho-4-hydroxy-L-threonine + 2-Oxoglutarate in the cytosol. _PSERTRANSAMPYR_RXN_OL12, encoded by HS05946 or EG10946.
- 2-Oxoglutarate + Aminated-Amine-Donors ⇌ L-Glutamate + Deaminated-Amine-Donors in the cytosol. _RXN_12912_OL12, no gene assigned.
- H2O + N-Formimidoyl-L-glutamate ⇌ L-Glutamate + Formamide in the cytosol. _FORMIMINOGLUTAMASE_RXN_OL12, encoded by G-305.
- Glyoxylate + L-Glutamate → Glycine + 2-Oxoglutarate in the cytosol. _GLYCINE_AMINOTRANSFERASE_RXN_OL12, encoded by AGT1 or AT1G23310 or AT1G70580.
- 2-Oxoglutarate + CoA + NAD+ → Succinyl-CoA + CO2 + NADH in the cytosol. _2OXOGLUTARATEDEH_RXN_OL12, encoded by EG10979 or EG10980 or EG10543 or HS01727 or HS04324 or HS02832 or SYNPCC7942_1198.
- L-Homoserine + Succinyl-CoA → O-Succinyl-L-homoserine + CoA in the cytosol. _HOMSUCTRAN_RXN_OL12, encoded by EG10581.
- O-Succinyl-L-homoserine + L-Cysteine → L-Cystathionine + Succinate + PROTON cy in the cytosol. _O_SUCCHOMOSERLYASE_RXN_OL12, encoded by HP0106 or YJR130C or EG10582.
- Meso-2,6-Diaminoheptanedioate + PROTON cy → L-Lysine + CO2 in the cytosol. _DIAMINOPIMDECARB_RXN_OL12, encoded by G-5081 or AT3G14390 or AT5G11880 or EG10549.
- OJZCATPXPWFLHF-HPUCEMLMSA-N + L-Lysine + ATP ⇌ PROTON cy + Phosphate + UDP-N-acetylmuramoyl-L-alanyl-gamma-D-glutamyl-L-lysine + ADP in the cytosol. _6327_RXN_OL12, encoded by G-9473 or G-12446.
- UDP-N-acetylmuramoyl-L-alanyl-gamma-D-glutamyl-L-lysine + D-Alanyl-D-alanine + ATP ⇌ PROTON cy + UDP-N-acetylmuramoyl-L-alanyl-D-glutamyl-L-lysyl-D-alanyl-D-alanine + Phosphate + ADP in the cytosol. _63210_RXN_OL12, encoded by G-9475.
- 6-Phospho-2-dehydro-D-gluconate + NADH + PROTON cy → 6-Phospho-D-gluconate + NAD+ in the cytosol. _11143_RXN_OL12, no gene assigned.
- 6-Phospho-D-gluconate + NAD+ → D-Ribulose 5-phosphate + CO2 + NADH in the cytosol. _6PGLUCONDEHYDROG_RXN_OL12, no gene assigned.
- D-Ribulose 5-phosphate + Formaldehyde → CPD-26 in the cytosol. _R10_RXN_OL12, encoded by G-3184 or G-3185 or G-3201 or G-44608.
- CPD-26 ⇌ Beta-D-Fructose 6-phosphate in the cytosol. _R12_RXN_OL12, encoded by G-3202 or G-3203 or G-44608.
- D-Glucose 6-phosphate ⇌ Beta-D-Fructose 6-phosphate in the cytosol. _PGLUCISOM_RXN_OL12, encoded by G-1641 or AT4G24620 or G-9931 or G-9935 or HS02693 or G-196 or G-14846 or YBR196C or G-9170 or G-12037 or G-3205 or G185E-5101 or G-58750 or EG10702.
- ATP + Beta-D-Fructose 6-phosphate → PROTON cy + ADP + 1,6-di-O-phosphono-beta-D-fructofuranose in the cytosol. _6PFRUCTPHOS_RXN_OL12, encoded by G-15965 or G-197 or G-9934 or HS06881 or HS07832 or HS00894 or G-17785 or YMR205C or YGR240C or EG10699 or EG10700.
- 1,6-di-O-phosphono-beta-D-fructofuranose + H2O → Beta-D-Fructose 6-phosphate + Phosphate in the cytosol. _F16BDEPHOS_RXN_OL12, encoded by G-405 or G-11888 or AT1G43670 or AT3G54050-WS or HS09189 or HS05462 or EG10727 or EG11239 or EG11245 or EG11517 or EG10283.
- Phosphate + Beta-D-Fructose 6-phosphate → H2O + D-Erythrose 4-phosphate + Acetyl phosphate in the cytosol. _FRUCTOSE_6_PHOSPHATE_PHOSPHOKETOLASE_RXN_OL12, encoded by G-9716 or G-9717 or G-9941.
- Phosphate + Acetyl-CoA ⇌ Acetyl phosphate + CoA in the cytosol. _PHOSACETYLTRANS_RXN_OL12, encoded by G-102 or G-357 or G-228 or G-153 or G-2721 or G-9946 or G-10258 or G-12228 or STM2047 or GIO2-991 or EG20173 or G7288.
- 2-sulfoacetaldehyde + Phosphate ⇌ PROTON cy + Acetyl phosphate + Sulfite in the cytosol. _RXN_2364_OL12, encoded by XSC or G-2681 or G-2722 or G-2724 or G-12229.
- DTTP + 1-O-phosphono-alpha-D-glucopyranose + PROTON cy ⇌ DTDPglucose + Diphosphate in the cytosol. _DTDPGLUCOSEPP_RXN_OL12, encoded by G-14788 or G-14824 or G-14872 or G-14873 or G-14891 or G-15268 or G-15349 or G-16079 or G-17639 or G-17851 or G-17882 or G-27219 or G-12396 or G-44102 or G-44655 or G-58749 or EG11454 or EG11978.
- DTDPglucose → H2O + DTDP-4-dehydro-6-deoxy-D-glucose in the cytosol. _DTDPGLUCDEHYDRAT_RXN_OL12, encoded by G-14772 or G-14822 or G-14871 or G-14874 or G-14890 or G-15269 or G-15350 or G-16080 or G-17640 or G-17852 or G-17881 or G-27220 or G-12397 or G-44101 or G-44656 or EG11453 or EG12412.
- DTDP-4-dehydro-6-deoxy-D-glucose → DTDP-4-KETO-L-RHAMNOSE in the cytosol. _DTDPDEHYDRHAMEPIM_RXN_OL12, encoded by G-15270 or G-16081 or G-27221 or G-44657 or AT1G63000 or EG11979.
- DTDP-4-KETO-L-RHAMNOSE + NADPH + PROTON cy ⇌ Thymidine 5'-(trihydrogen diphosphate), P'-(6-deoxy-beta-L-mannopyranosyl) ester + NADP+ in the cytosol. _DTDPDEHYRHAMREDUCT_RXN_OL12, encoded by G-15271 or G-27222 or AT1G63000.
- DTDP-4-dehydro-6-deoxy-D-glucose + L-Glutamate ⇌ UIVJXHWSIFBBCY-FQLHZTMTSA-M + 2-Oxoglutarate in the cytosol. _RFFTRANS_RXN_OL12, encoded by EG11456.
- L-Glutamate + LysW-L-glutamate 5-semialdehyde ⇌ LysW-L-ornithine + 2-Oxoglutarate in the cytosol. _RXN_15007_OL12, encoded by G-17815.
- PROTON cy + Ammonia + 2-Oxoglutarate + NADPH → L-Glutamate + H2O + NADP+ in the cytosol. _GLUTDEHYD_RXN_OL12, encoded by G-135 or YOR375C or YAL062W or G-10249 or EG10404 or EG10403 or EG10372.
- (2S)-2,3,4,5-tetrahydropyridine-2,6-dicarboxylate + L-Glutamate + H2O + PROTON cy → LL-2,6-Diaminoheptanedioate + 2-Oxoglutarate in the cytosol. _RXN_7737_OL12, encoded by AT4G33680 or G-12008.
- L-Tyrosine + 2-Oxoglutarate ⇌ 3-(4-Hydroxyphenyl)pyruvate + L-Glutamate in the cytosol. _TYROSINE_AMINOTRANSFERASE_RXN_OL12, encoded by HS06761 or G-9315 or G-11537 or YGL202W or G-27194 or YHR137W or G-58769 or G-272 or EG11040 or EG10096.
- L-Glutamate ⇌ (2S,3S)-2-amino-3-methylbutanedioate in the cytosol. _METHYLASPARTATE_MUTASE_RXN_OL12, encoded by G-681 or G-682 or G-9243 or G-12546 or G-12547.
- TRNA (Glu) + L-Glutamate + ATP → L-Glutamyl-tRNA(Glu) + Diphosphate + AMP in the cytosol. _GLURS_RXN_OL12, encoded by G-10660 or G-10739 or EG10407.
- L-Glutamyl-tRNA(Glu) + NADPH + PROTON cy → L-Glutamate 1-semialdehyde + NADP+ + TRNA (Glu) in the cytosol. _GLUTRNAREDUCT_RXN_OL12, encoded by AT1G09940 or AT1G58290 or EG10427.